AGORA2 Cronobacter sakazakii 2151: Methionine and cysteine metabolism
Organism: Cronobacter sakazakii 2151
35 reactions and 44 genes.

reaction | equation | compartment | EC | gene rule | PMID
HKMPPI: 2-Hydroxy-3-keto-5-methylthiopentenyl-1-phosphate isomerase | 2-Hydroxy-3-keto-5-methylthiopentenyl-1-phosphate => 2,3-diketo-5-methylthio-1-phosphopentane | cytosol | 5.3.2.5 | UOI_RS0107790 | -
DKMPPD3: Acireductone Synthase (Homo Sapiens) | 2,3-diketo-5-methylthio-1-phosphopentane + Water => 1,2-Dihydroxy-5-(Methylthio)Pent-1-En-3-One + proton + hydrogenphosphate | cytosol | - | UOI_RS0107790 | -
DKMPPD2: Acireductone Dixoygenase 1 (Homo Sapiens) | 1,2-Dihydroxy-5-(Methylthio)Pent-1-En-3-One + O2 => 2-keto-4-methylthiobutyrate + Formate + proton | cytosol | - | UOI_RS0107785 or WP_007848178.1 | -
UNK3: 2-keto-4-methylthiobutyrate transamination | 2-keto-4-methylthiobutyrate + L-glutamate => 2-Oxoglutarate + L-methionine | cytosol | 2.6.1.5, 2.6.1.57 | UOI_RS0107800 | -
CYSTA: Cysteine Transaminase | 2-Oxoglutarate + L-cysteine <=> L-glutamate + 3-mercaptopyruvate | cytosol | 2.6.1.1, 2.6.1.3 | WP_015387083.1 | -
HMR_6515: 3-Mercaptopyruvate:Cyanide Sulfurtransferase | 3-mercaptopyruvate + Sulfite => Pyruvate + thiosulfate(2-) | cytosol | 2.8.1.2 | bioB or UOI_RS0108500 | -
SLBSL: 3-sulfolactate bisulfite-lyase | 3-Sulfolactate <=> proton + Pyruvate + Sulfite | cytosol | - | UOI_RS0111190 or gloA | -
CYSS3r: cysteine synthase (Thiosulfate) | O-Acetyl-L-serine + Reduced thioredoxin + thiosulfate(2-) <=> Acetate + L-cysteine + proton + Sulfite + Oxidized thioredoxin | cytosol | 2.5.1.47 | UOI_RS0116040 | -
CYSDS: Cysteine Desulfhydrase | L-cysteine + Water => Hydrogen sulfide + Ammonium + Pyruvate | cytosol | 4.4.1.1 | UOI_RS0107630 or (UOI_RS0118670 or WP_004386051.1) | -
CYSS: cysteine synthase | O-Acetyl-L-serine + Hydrogen sulfide => Acetate + L-cysteine + proton | cytosol | 2.5.1.47 | 1159489.3.1446_7.peg or 1159489.3.1526_8.peg or 1159489.3.3223_5.peg or 1159489.3.3228_7.peg | -
METB1: O-Acetyl-L-homoserine succinate-lyase (adding cysteine) | O-Acetyl-L-homoserine + L-cysteine => Acetate + L-cystathionine + proton | cytosol | 2.5.1.48 | 1159489.3.637.peg | -
CYSTGL: Cystathionine G-Lyase | L-cystathionine + Water => 2-Oxobutanoate + L-cysteine + Ammonium | cytosol | 4.4.1.1 | UOI_RS0107630 | -
SHSL4r: O-succinylhomoserine lyase (elimination), reversible | Water + O-Succinyl-L-homoserine <=> 2-Oxobutanoate + proton + Ammonium + Succinate | cytosol | 4.2.99.9 | UOI_RS0103230 or metB | -
SHSL1r: O-succinylhomoserine lyase reversible | L-cysteine + O-Succinyl-L-homoserine <=> L-cystathionine + proton + Succinate | cytosol | 4.2.99.9 | metB or UOI_RS0103230 | -
CYSTL: cystathionine b-lyase | L-cystathionine + Water => L-homocysteine + Ammonium + Pyruvate | cytosol | 4.4.1.8 | 1159489.3.3753_18.peg | -
AHC: Adenosylhomocysteinase | S-Adenosyl-L-homocysteine + Water <=> Adenosine + L-homocysteine | cytosol | 3.3.1.1 | WP_004387540.1 or WP_004386858.1 or UOI_RS0106865 | -
CYSTS: Cystathionine Beta-Synthase | L-homocysteine + L-serine => L-cystathionine + Water | cytosol | 4.2.1.22 | 1159489.3.1446_7.peg or 1159489.3.1526_8.peg or 1159489.3.3223_5.peg or 1159489.3.3228_7.peg | -
HCYSMT: homocysteine S-methyltransferase | S-Adenosyl-L-methionine + L-homocysteine => S-Adenosyl-L-homocysteine + proton + L-methionine | cytosol | 2.1.1.10 | 1159489.3.1353.peg | -
5MTHCYST: Methyltransferase | 5 Methyltetrahydropteroyltri L glutamate + S-Adenosyl-L-homocysteine + proton <=> S-Adenosyl-L-methionine + Tetrahydropteroyltri L glutamate | cytosol | 2.1.1.- | UOI_RS0103630 | -
AMTH3A3CPT: S-adenosyl-L-methionine:S-adenosyl-L-methionine 3-amino-3-carboxypropyltransferase | 3 S-Adenosyl-L-methionine <=> 3 5-Methylthioadenosine + 4 proton + Nicotianamine | cytosol | - | UOI_RS0116040 | -
AHCYSNS_r: S-adenosylhomocysteine nucleosidase reversible | S-Adenosyl-L-homocysteine + Water <=> Adenine + S-Ribosyl-L-homocysteine | cytosol | 3.2.2.9 | UOI_RS0106125 and UOI_RS0106125 | -
RHCCE: S-ribosylhomocysteine cleavage enzyme | S-Ribosyl-L-homocysteine => 4,5-dihydroxy-2,3-pentanedione + L-homocysteine | cytosol | 4.4.1.21 | UOI_RS0117300 or luxS | -
HCYSMT2: Homocysteine Methyltransferase | L-homocysteine + S-Methyl-L-methionine => proton + 2 L-methionine | cytosol | 2.1.1.10 | WP_007847828.1 or UOI_RS0106805 | -
METAT: Methionine Adenosyltransferase | ATP + Water + L-methionine => S-Adenosyl-L-methionine + hydrogenphosphate + Diphosphate | cytosol | 2.5.1.6 | UOI_RS0118140 | -
METGL: methionine g lyase | Water + L-methionine => 2-Oxobutanoate + Methanethiol + Ammonium | cytosol | 4.4.1.11 | UOI_RS0114085 | -
METML: L-methionine methanethiol-lyase | L-methionine <=> 2-Aminobut-2-enoate + Methanethiol | cytosol | - | UOI_RS0114085 | -
METSOXR1r: L-methionine-S-oxide reductase, reversible | L-Methionine Sulfoxide + Reduced thioredoxin <=> Water + L-methionine + Oxidized thioredoxin | cytosol | 1.8.4.13, 1.8.4.14 | UOI_RS0118930 | -
METS: Methionine Synthase | 5-Methyltetrahydrofolate + L-homocysteine => proton + L-methionine + 5,6,7,8-Tetrahydrofolate | cytosol | 2.1.1.13 | 1159489.3.88.peg | -
MTHPTGHM: 5 methyltetrahydropteroyltriglutamate homocysteine S methyltransferase | 5 Methyltetrahydropteroyltri L glutamate + L-homocysteine => L-methionine + Tetrahydropteroyltri L glutamate | cytosol | 2.1.1.14 | 1159489.3.715_18.peg | -
MCLOR: 3-Mercaptolactate:NAD+ Oxidoreductase | 3-Mercaptolactate + Nicotinamide adenine dinucleotide <=> proton + 3-mercaptopyruvate + Nicotinamide adenine dinucleotide - reduced | cytosol | 1.1.1.27 | UOI_RS0112050 or WP_004384922.1 or UOI_RS0103140 | -
MCPST: 3-Mercaptopyruvate Sulfurtransferase | hydrogen cyanide + 3-mercaptopyruvate => proton + Pyruvate + thiocyanate | cytosol | 2.8.1.2 | UOI_RS0108500 or bioB | -
HSST: homoserine O-succinyltransferase | L-homoserine + Succinyl-CoA => Coenzyme A + O-Succinyl-L-homoserine | cytosol | 2.3.1.46 | 1159489.3.93.peg | -
RE3009C | Phosphoadenosine phosphosulfate + Reduced thioredoxin => 2 proton + adenosine 3,5-bismonophosphate(4-) + Sulfite + Oxidized thioredoxin | cytosol | - | unknown gene and UOI_RS0117505 | -
SERATi: Serine acetyltransferase (EC 2.3.1.30) | Acetyl-CoA + L-serine => O-Acetyl-L-serine + Coenzyme A | cytosol | 2.3.1.30 | 1159489.3.369_1.peg | -
r0060: L-Serine Ammonia-Lyase Ec:4.3.1.17 | L-serine => Ammonium + Pyruvate | cytosol | 4.3.1.17 | (UOI_RS0117620 or UOI_RS0113490) and (UOI_RS0117620 or UOI_RS0113490) | -

Genes: UOI_RS0103630, WP_004387540.1, WP_004386858.1, UOI_RS0106865, UOI_RS0106125, UOI_RS0116040, UOI_RS0107630, UOI_RS0118670, WP_004386051.1, 1159489.3.1446_7.peg, 1159489.3.1526_8.peg, 1159489.3.3223_5.peg, 1159489.3.3228_7.peg, WP_015387083.1, 1159489.3.3753_18.peg, UOI_RS0107785, WP_007848178.1, UOI_RS0107790, 1159489.3.1353.peg, WP_007847828.1, UOI_RS0106805, bioB, UOI_RS0108500, 1159489.3.93.peg, UOI_RS0112050, WP_004384922.1, UOI_RS0103140, UOI_RS0118140, 1159489.3.637.peg, UOI_RS0114085, 1159489.3.88.peg, UOI_RS0118930, 1159489.3.715_18.peg, UOI_RS0117505, UOI_RS0117300, luxS, 1159489.3.369_1.peg, metB, UOI_RS0103230, UOI_RS0111190, gloA, UOI_RS0107800, UOI_RS0117620, UOI_RS0113490